One subsystem of Lactobacillus plantarum strain RI-012 (Tjmoutinho/Lactobacillus), a genome-scale metabolic model of Lactiplantibacillus plantarum: 8 reactions and 14 genes.
The model file names no subsystems; reactions are grouped by the subsystem or pathway that their identifiers have in BiGG, VMH, KEGG or MetaCyc, so a group may be only a fragment of its pathway.

1. (S)-2-Methyl-3-oxopropanoyl-CoA:pyruvate carboxyltransferase, EC 2.1.3.1
   Pyruvate + D-methylmalonyl-CoA ⇌ Oxaloacetate + Propionyl-CoA  (cytosol)
   Genes: 1590_._359_._peg_._1252

2. Malonyl-CoA:pyruvate carboxytransferase, EC 2.1.3.1
   Pyruvate + Malonyl-CoA ⇌ Acetyl-CoA + Oxaloacetate  (cytosol)
   Genes: 1590_._359_._peg_._1252

3. propanoyl-CoA:formate C-propanoyltransferase, EC 2.3.1.-, 2.3.1.54
   CoA + 2-Oxobutyrate ⇌ Formate + Propionyl-CoA  (cytosol)
   Genes: 1590_._359_._peg_._1662

4. propanoyl-CoA:phosphate propanoyltransferase, EC 2.3.1.-, 2.3.1.222, 2.3.1.8
   Phosphate + Propionyl-CoA ⇌ CoA + Propionyl phosphate  (cytosol)
   Genes: 1590_._359_._peg_._886

5. ATP:propanoate phosphotransferase, EC 2.7.2.1, 2.7.2.15
   ATP + Propionate ⇌ ADP + Propionyl phosphate  (cytosol)
   Genes: 1590_._359_._peg_._1883 or 1590_._359_._peg_._383 or 1590_._359_._peg_._639

6. 3-oxopropanoate:NADP+ oxidoreductase (CoA-malonylating), EC 1.2.1.-, 1.2.1.18, 1.2.1.75
   NADP + CoA + 3-Oxopropanoate ⇌ NADPH + H+ + Malonyl-CoA  (cytosol)
   Genes: 1590_._359_._peg_._2910

7. Propane-1,3-diol:NAD+ 1-oxidoreductase, EC 1.1.1.1, 1.1.1.202
   NADH + H+ + Propanal ⇌ NAD + Optal  (cytosol)
   Genes: 1590_._359_._peg_._226 or 1590_._359_._peg_._227

8. 2-Hydroxybutyrate:NAD+ oxidoreductase, EC 1.1.1.27
   NAD + 2-Hydroxybutyrate ⇌ NADH + H+ + 2-Oxobutyrate  (cytosol)
   Genes: 1590_._359_._peg_._1533 or 1590_._359_._peg_._1922 or 1590_._359_._peg_._2118 or 1590_._359_._peg_._2885 or 1590_._359_._peg_._301

Genes: 1590_._359_._peg_._1252, 1590_._359_._peg_._1662, 1590_._359_._peg_._2910, 1590_._359_._peg_._886, 1590_._359_._peg_._1883, 1590_._359_._peg_._383, 1590_._359_._peg_._639, 1590_._359_._peg_._226, 1590_._359_._peg_._227, 1590_._359_._peg_._1533, 1590_._359_._peg_._1922, 1590_._359_._peg_._2118, 1590_._359_._peg_._2885, 1590_._359_._peg_._301

Subsystem: Propanoate metabolism